A KEGG organism pathway
Organism: Kocuria rosea (Prokaryotes > Bacteria > Actinomycetota > Kocuria)
Projected from a reference pathway through KEGG orthologs, so not all of it need apply to this organism.

[Reaction sequence 1]
1) D-Fructose 6-phosphate => D-Glucosamine 6-phosphate. L-Glutamine + D-Fructose 6-phosphate <=> L-Glutamate + D-Glucosamine 6-phosphate (R00768, EC 2.6.1.16). Catalysed by glutamine---fructose-6-phosphate transaminase (isomerizing): glmS (EQG70_06000).
2) D-Glucosamine 6-phosphate => alpha-D-Glucosamine 1-phosphate. alpha-D-Glucosamine 1-phosphate <=> D-Glucosamine 6-phosphate (R02060, EC 5.4.2.10). Catalysed by phosphoglucosamine mutase: EQG70_05970.
3) alpha-D-Glucosamine 1-phosphate => N-Acetyl-alpha-D-glucosamine 1-phosphate. Acetyl-CoA + alpha-D-Glucosamine 1-phosphate <=> CoA + N-Acetyl-alpha-D-glucosamine 1-phosphate (R05332, EC 2.3.1.157). Catalysed by bifunctional UDP-N-acetylglucosamine pyrophosphorylase / glucosamine-1-phosphate N-acetyltransferase: glmU (EQG70_12805).
4) N-Acetyl-alpha-D-glucosamine 1-phosphate => UDP-N-acetyl-alpha-D-glucosamine. UTP + N-Acetyl-alpha-D-glucosamine 1-phosphate <=> Diphosphate + UDP-N-acetyl-alpha-D-glucosamine (R00416, EC 2.7.7.23). Catalysed by bifunctional UDP-N-acetylglucosamine pyrophosphorylase / glucosamine-1-phosphate N-acetyltransferase: glmU.
5) UDP-N-acetyl-alpha-D-glucosamine => UDP-N-acetyl-3-(1-carboxyvinyl)-D-glucosamine. Phosphoenolpyruvate + UDP-N-acetyl-alpha-D-glucosamine <=> UDP-N-acetyl-3-(1-carboxyvinyl)-D-glucosamine + Orthophosphate (R00660, EC 2.5.1.7). Catalysed by UDP-N-acetylglucosamine 1-carboxyvinyltransferase: murA (EQG70_07170), murA (EQG70_07495).
6) UDP-N-acetyl-3-(1-carboxyvinyl)-D-glucosamine => UDP-N-acetylmuramate. UDP-N-acetylmuramate + NAD+ <=> UDP-N-acetyl-3-(1-carboxyvinyl)-D-glucosamine + NADH + H+ (R03191, EC 1.3.1.98). Catalysed by UDP-N-acetylmuramate dehydrogenase: EQG70_05580. Alternatively: UDP-N-acetylmuramate + NADP+ <=> UDP-N-acetyl-3-(1-carboxyvinyl)-D-glucosamine + NADPH + H+ (R03192, EC 1.3.1.98). Catalysed by UDP-N-acetylmuramate dehydrogenase: EQG70_05580.

[Reaction sequence 2]
1) alpha-D-Glucose => alpha-D-Glucose 6-phosphate. Polyphosphate + alpha-D-Glucose <=> Polyphosphate + alpha-D-Glucose 6-phosphate (R02189, EC 2.7.1.63). Catalysed by polyphosphate glucokinase: EQG70_01095, EQG70_04700, EQG70_11160.
2) alpha-D-Glucose 6-phosphate => D-Glucose 1-phosphate. D-Glucose 1-phosphate <=> alpha-D-Glucose 6-phosphate (R00959, EC 5.4.2.2). Catalysed by phosphoglucomutase: EQG70_14500.
3) D-Glucose 1-phosphate => UDP-glucose. UTP + D-Glucose 1-phosphate <=> Diphosphate + UDP-glucose (R00289, EC 2.7.7.9). Catalysed by UTP--glucose-1-phosphate uridylyltransferase: galU (EQG70_06190).

[Reaction sequence 3]
1) D-Fructose 6-phosphate <=> D-Mannose 6-phosphate. D-Mannose 6-phosphate <=> D-Fructose 6-phosphate (R00772, EC 5.3.1.8). Catalysed by mannose-6-phosphate isomerase: manA (EQG70_03965).
2) D-Mannose 6-phosphate <=> D-Mannose 1-phosphate (R01818, EC 5.4.2.8). Catalysed by phosphomannomutase: EQG70_03960, EQG70_12340.
3) D-Mannose 1-phosphate => GDP-mannose. GTP + D-Mannose 1-phosphate <=> Diphosphate + GDP-mannose (R00885, EC 2.7.7.13). Catalysed by mannose-1-phosphate guanylyltransferase: EQG70_13285.

[Reaction sequence 4]
1) alpha-D-Galactose => alpha-D-Galactose 1-phosphate. ATP + alpha-D-Galactose <=> ADP + alpha-D-Galactose 1-phosphate (R01092, EC 2.7.1.6). Catalysed by galactokinase: galK (EQG70_05125).
2) alpha-D-Galactose 1-phosphate => UDP-alpha-D-galactose. UDP-glucose + alpha-D-Galactose 1-phosphate <=> D-Glucose 1-phosphate + UDP-alpha-D-galactose (R00955, EC 2.7.7.12). Catalysed by UDPglucose--hexose-1-phosphate uridylyltransferase: galT (EQG70_05120).

[Reaction sequence 5]
1) GDP-mannose => GDP-4-dehydro-6-deoxy-D-mannose. GDP-mannose <=> GDP-4-dehydro-6-deoxy-D-mannose + H2O (R00888, EC 4.2.1.47). Catalysed by GDPmannose 4,6-dehydratase: gmd (EQG70_12555), gmd (EQG70_12695).
2) GDP-4-dehydro-6-deoxy-D-mannose => GDP-L-fucose. GDP-L-fucose + NADP+ <=> GDP-4-dehydro-6-deoxy-D-mannose + NADPH + H+ (R05692, EC 1.1.1.271). Catalysed by GDP-L-fucose synthase: EQG70_12560, EQG70_12700.

[Reaction sequence 6]
1) UDP-glucose <=> UDP-alpha-D-galactose (R00291, EC 5.1.3.2). Catalysed by UDP-glucose 4-epimerase: galE (EQG70_06410), EQG70_15610.
2) UDP-alpha-D-galactose <=> UDP-alpha-D-galactofuranose (R00505, EC 5.4.99.9). Catalysed by UDP-galactopyranose mutase: glf (EQG70_06750).

[Further reactions]
* D-glycero-beta-D-manno-Heptose 7-phosphate => D-glycero-beta-D-manno-Heptose 1,7-bisphosphate. ATP + D-glycero-beta-D-manno-Heptose 7-phosphate <=> ADP + D-glycero-beta-D-manno-Heptose 1,7-bisphosphate (R05646, EC 2.7.1.167). Catalysed by D-beta-D-heptose 7-phosphate kinase / D-beta-D-heptose 1-phosphate adenosyltransferase: EQG70_10065.
* D-glycero-beta-D-manno-Heptose 1-phosphate => ADP-D-glycero-beta-D-manno-heptose. ATP + D-glycero-beta-D-manno-Heptose 1-phosphate <=> Diphosphate + ADP-D-glycero-beta-D-manno-heptose (R05644, EC 2.7.7.70). Catalysed by D-beta-D-heptose 7-phosphate kinase / D-beta-D-heptose 1-phosphate adenosyltransferase: EQG70_10065.
* dTDP-glucose => dTDP-4-oxo-6-deoxy-D-glucose. dTDP-glucose <=> dTDP-4-oxo-6-deoxy-D-glucose + H2O (R06513, EC 4.2.1.46). Catalysed by dTDP-glucose 4,6-dehydratase: EQG70_10055.
* UDP-glucose => UDP-glucuronate. UDP-glucose + H2O + 2 NAD+ <=> UDP-glucuronate + 2 NADH + 2 H+ (R00286, EC 1.1.1.22). Catalysed by UDPglucose 6-dehydrogenase: EQG70_07565.
* D-Glucose 1-phosphate => ADP-glucose. ATP + D-Glucose 1-phosphate <=> Diphosphate + ADP-glucose (R00948, EC 2.7.7.27). Catalysed by glucose-1-phosphate adenylyltransferase: EQG70_06910, glgC (EQG70_10025).
* alpha-D-Glucose 6-phosphate <=> D-Fructose 6-phosphate (R13199, EC 5.3.1.9). Catalysed by glucose-6-phosphate isomerase: EQG70_10425.
* UDP-glucose => UDP-6-sulfoquinovose. UDP-glucose + Sulfite <=> UDP-6-sulfoquinovose + H2O (R05775, EC 3.13.1.1). Catalysed by UDP-sulfoquinovose synthase: EQG70_15940.
* UDP-L-arabinose <=> UDP-L-arabinofuranose (R09009, EC 5.4.99.9). Catalysed by UDP-galactopyranose mutase: glf.
* D-Fructose => D-Fructose 6-phosphate. ATP + D-Fructose <=> ADP + D-Fructose 6-phosphate (R00760, EC 2.7.1.4). Catalysed by fructokinase: EQG70_14630.

This pathway is Biosynthesis of nucleotide sugars - Kocuria rosea.
KEGG pathway krs01250
Class: Pathway map

[Modules complete in this genome]
* UDP-Glc biosynthesis, Glc => UDP-Glc (M00549)
* UDP-Gal biosynthesis, Gal => UDP-Gal (M00554)
* UDP-GlcNAc biosynthesis, prokaryotes, Fru-6P => UDP-GlcNAc (M00909)
* UDP-MurNAc biosynthesis, Fru-6P => UDP-MurNAc (M00995)
* GDP-L-Fuc biosynthesis, GDP-Man => GDP-L-Fuc (M01016)
* UDP-Galf biosynthesis, UDP-Glc => UDP-Galf (M01004)
* GDP-Man biosynthesis, Fru-6P => GDP-Man (M01000)
